# beta-Lactam resistance - Halomonas sp. A3H3
KEGG pathway haah01501
Organism: Halomonas sp. A3H3 (Prokaryotes > Bacteria > other Gammaproteobacteria > Halomonas)
Genes are placed on KEGG's reference pathway by orthology. The organism may not use every step.
Only part of this genome's gene assignments is listed here.
Class: Human Diseases > Drug resistance: antimicrobial

Interactions and regulation (reference wiring, genes placed by orthology):
  Key: -> activation, -| inhibition, => induced expression, =| repressed expression, --- binding, -+- dissociation, ..> indirect effect, -/- lost interaction, ... state change.
  UDPMurNAc(oyl-L-Ala-D-gamma-Glu-L-Lys-D-Ala-D-Ala) -| ampR
  ampR =| ampC
  nagZ -| ampR (indirect effect)
  ampC -| beta-Lactam antibiotics
  beta-Lactam antibiotics -| mrcA; mrdA; ftsI; acrB
  HALA3H3_550004 [penP] -| beta-Lactam antibiotics
  regX -> acrB (indirect effect)

Genes:
  nagZ (HALA3H3_830143): beta-N-acetylhexosaminidase [K01207; EC 3.2.1.52]
  ampC (HALA3H3_340022): beta-lactamase class C [K01467; EC 3.5.2.6]
  ftsI (HALA3H3_950057): cell division protein FtsI (penicillin-binding protein 3) [K03587; EC 3.4.16.4]
  mrcA (HALA3H3_200009): penicillin-binding protein 1A [K05366; EC 2.4.99.28, 3.4.16.4]
  mrdA (HALA3H3_830022): penicillin-binding protein 2 [K05515; EC 3.4.16.4]
  HALA3H3_550004: Beta-lactamase BRO-1 [K17836; EC 3.5.2.6]
  ampR (HALA3H3_340021): LysR family transcriptional regulator, regulator of gene expression of beta-lactamase [K17850]
  HALA3H3_30123: TetR family transcriptional regulator [K18135]
  regX (HALA3H3_110006): two-component system, OmpR family, response regulator AdeR [K18144]
  acrB (HALA3H3_110009): multidrug efflux pump [K18146]

Modules complete in this genome:
  Multidrug resistance, efflux pump AdeABC (M00649)
